AGORA2 Escherichia coli O111 H11 str CFSAN001630: Peptide metabolism
Organism: Escherichia coli O111 H11 str CFSAN001630
18 reactions and 8 genes.

- L-alanyl-L-aspartate + H2O <-> L-alanine + L-aspartate in the cytosol. Hydrolysis of L-alanyl-L-aspartate (EC 3.4.11.23), encoded by CFSAN001630_RS04230 or CFSAN001630_RS05605 or CFSAN001630_RS21450 or CFSAN001630_RS03150 or CFSAN001630_RS11815 or CFSAN001630_RS15845 or CFSAN001630_RS23305 or (CFSAN001630_RS15845 or CFSAN001630_RS09225).
- L-alanyl-L-glutamine + H2O <-> L-alanine + L-glutamine in the cytosol. Hydrolysis of L-alanyl-L-glutamine (EC 3.4.11.23), encoded by CFSAN001630_RS04230 or CFSAN001630_RS05605 or CFSAN001630_RS21450 or CFSAN001630_RS03150 or CFSAN001630_RS11815 or CFSAN001630_RS15845 or CFSAN001630_RS23305 or (CFSAN001630_RS15845 or CFSAN001630_RS09225).
- L-alanyl-L-glutamate + H2O <-> L-alanine + L-glutamate in the cytosol. Hydrolysis of L-alanyl-L-glutamate (EC 3.4.11.23), encoded by CFSAN001630_RS04230 or CFSAN001630_RS05605 or CFSAN001630_RS21450 or CFSAN001630_RS03150 or CFSAN001630_RS11815 or CFSAN001630_RS15845 or CFSAN001630_RS23305 or (CFSAN001630_RS15845 or CFSAN001630_RS09225).
- L-alanylglycine + H2O <-> L-alanine + Glycine in the cytosol. Hydrolysis of L-alanylglycine (EC 3.4.11.23), encoded by CFSAN001630_RS04230 or CFSAN001630_RS05605 or CFSAN001630_RS21450 or CFSAN001630_RS03150 or CFSAN001630_RS11815 or CFSAN001630_RS15845 or CFSAN001630_RS23305 or (CFSAN001630_RS09225 or CFSAN001630_RS15845).
- L-alanyl-L-histidine + H2O <-> L-alanine + L-histidine in the cytosol. Hydrolysis of L-alanyl-L-histidine (EC 3.4.11.23), encoded by CFSAN001630_RS04230 or CFSAN001630_RS05605 or CFSAN001630_RS21450 or CFSAN001630_RS03150 or CFSAN001630_RS11815 or CFSAN001630_RS15845 or CFSAN001630_RS23305 or (CFSAN001630_RS09225 or CFSAN001630_RS15845).
- L-alanyl-L-leucine + H2O <-> L-alanine + L-leucine in the cytosol. Hydrolysis of L-alanyl-L-leucine (EC 3.4.11.23), encoded by CFSAN001630_RS04230 or CFSAN001630_RS05605 or CFSAN001630_RS21450 or CFSAN001630_RS03150 or CFSAN001630_RS11815 or CFSAN001630_RS15845 or CFSAN001630_RS23305 or (CFSAN001630_RS09225 or CFSAN001630_RS15845).
- L-alanyl-L-threonine + H2O <-> L-alanine + L-threonine in the cytosol. Hydrolysis of L-alanyl-L-threonine (EC 3.4.11.23), encoded by CFSAN001630_RS04230 or CFSAN001630_RS05605 or CFSAN001630_RS21450 or CFSAN001630_RS03150 or CFSAN001630_RS11815 or CFSAN001630_RS15845 or CFSAN001630_RS23305 or (CFSAN001630_RS09225 or CFSAN001630_RS15845).
- H2O + L-methionyl-L-alanine <-> L-alanine + L-methionine in the cytosol. Hydrolysis of L-methionyl-L-alanine (EC 3.4.11.23), encoded by CFSAN001630_RS04230 or CFSAN001630_RS05605 or CFSAN001630_RS21450 or CFSAN001630_RS03150 or CFSAN001630_RS11815 or CFSAN001630_RS15845 or CFSAN001630_RS23305 or (CFSAN001630_RS09225 or CFSAN001630_RS15845).
- Glycyl-L-methionine + H2O <-> Glycine + L-methionine in the cytosol. Hydrolysis of Glycyl-L-methionine (EC 3.4.11.23), encoded by CFSAN001630_RS04230 or CFSAN001630_RS05605 or CFSAN001630_RS21450 or CFSAN001630_RS03150 or CFSAN001630_RS11815 or CFSAN001630_RS15845 or CFSAN001630_RS23305 or (CFSAN001630_RS15845 or CFSAN001630_RS09225).
- Glycyl-L-asparagine + H2O <-> L-asparagine + Glycine in the cytosol. Hydrolysis of Glycyl-L-asparagine (EC 3.4.11.23), encoded by CFSAN001630_RS04230 or CFSAN001630_RS05605 or CFSAN001630_RS21450 or CFSAN001630_RS03150 or CFSAN001630_RS11815 or CFSAN001630_RS15845 or CFSAN001630_RS23305 or (CFSAN001630_RS15845 or CFSAN001630_RS09225).
- Glycyl-L-aspartate + H2O <-> L-aspartate + Glycine in the cytosol. Hydrolysis of Glycyl-L-aspartate (EC 3.4.11.23), encoded by CFSAN001630_RS04230 or CFSAN001630_RS05605 or CFSAN001630_RS21450 or CFSAN001630_RS03150 or CFSAN001630_RS11815 or CFSAN001630_RS15845 or CFSAN001630_RS23305 or (CFSAN001630_RS15845 or CFSAN001630_RS09225).
- Glycyl-L-glutamine + H2O <-> L-glutamine + Glycine in the cytosol. Hydrolysis of Glycyl-L-glutamine (EC 3.4.11.23), encoded by CFSAN001630_RS04230 or CFSAN001630_RS05605 or CFSAN001630_RS21450 or CFSAN001630_RS03150 or CFSAN001630_RS11815 or CFSAN001630_RS15845 or CFSAN001630_RS23305 or (CFSAN001630_RS15845 or CFSAN001630_RS09225).
- Glycyl-L-glutamate + H2O <-> L-glutamate + Glycine in the cytosol. Hydrolysis of Glycyl-L-glutamate (EC 3.4.11.23), encoded by CFSAN001630_RS04230 or CFSAN001630_RS05605 or CFSAN001630_RS21450 or CFSAN001630_RS03150 or CFSAN001630_RS11815 or CFSAN001630_RS15845 or CFSAN001630_RS23305 or (CFSAN001630_RS09225 or CFSAN001630_RS15845).
- Glycylleucine + H2O <-> Glycine + L-leucine in the cytosol. Hydrolysis of Glycylleucine (EC 3.4.11.2), encoded by CFSAN001630_RS04230 or CFSAN001630_RS05605 or CFSAN001630_RS21450 or CFSAN001630_RS03150 or CFSAN001630_RS11815 or CFSAN001630_RS15845 or CFSAN001630_RS23305 or (CFSAN001630_RS15845 or CFSAN001630_RS09225).
- Glycylphenylalanine + H2O <-> Glycine + L-phenylalanine in the cytosol. Hydrolysis of Glycylphenylalanine (EC 3.4.11.2), encoded by CFSAN001630_RS04230 or CFSAN001630_RS05605 or CFSAN001630_RS21450 or CFSAN001630_RS03150 or CFSAN001630_RS11815 or CFSAN001630_RS15845 or CFSAN001630_RS23305 or (CFSAN001630_RS09225 or CFSAN001630_RS15845).
- Glycylproline + H2O <-> Glycine + L-proline in the cytosol. Hydrolysis of Prolylglycine (EC 3.4.13.18), encoded by CFSAN001630_RS04230 or CFSAN001630_RS05605 or CFSAN001630_RS21450 or CFSAN001630_RS03150 or CFSAN001630_RS11815 or CFSAN001630_RS15845 or CFSAN001630_RS23305 or (CFSAN001630_RS15845 or CFSAN001630_RS09225).
- Glycyl-L-tyrosine + H2O <-> Glycine + L-tyrosine in the cytosol. Hydrolysis of Glycyl-L-tyrosine (EC 3.4.11.23), encoded by CFSAN001630_RS04230 or CFSAN001630_RS05605 or CFSAN001630_RS21450 or CFSAN001630_RS03150 or CFSAN001630_RS11815 or CFSAN001630_RS15845 or CFSAN001630_RS23305 or (CFSAN001630_RS09225 or CFSAN001630_RS15845).
- Gly-Cys + H2O -> L-cysteine + Glycine in the cytosol. Gly-Cys aminopeptidase, encoded by CFSAN001630_RS04230 or CFSAN001630_RS05605 or CFSAN001630_RS21450 or CFSAN001630_RS03150 or CFSAN001630_RS11815 or CFSAN001630_RS15845 or CFSAN001630_RS23305 or (CFSAN001630_RS15845 or CFSAN001630_RS09225).

Genes: CFSAN001630_RS04230, CFSAN001630_RS05605, CFSAN001630_RS21450, CFSAN001630_RS03150, CFSAN001630_RS11815, CFSAN001630_RS15845, CFSAN001630_RS23305, CFSAN001630_RS09225